One subsystem of Gut microbiome atlas model msp_0200, a genome-scale metabolic model of Anaerostipes caccae (metagenomic species pangenome msp_0200): 7 reactions.
The model file names no subsystems; reactions are grouped by the subsystem or pathway that their identifiers have in BiGG, VMH, KEGG or MetaCyc, so a group may be only a fragment of its pathway.

reaction | equation | compartment | EC | gene rule | PMID
(R)-2-Methyl-3-oxopropanoyl-CoA CoA-carbonylmutase | L-methylmalonyl-CoA <=> Succinyl-CoA | cytosol | 5.4.99.2 | - | -
Propanoyl-CoA:acetyl-CoA C-acyltransferase | CoA + 2-Methylacetoacetyl-CoA => Acetyl-CoA + Propionyl-CoA | cytosol | 2.3.1.16 | - | -
L-Leucine:2-oxoglutarate aminotransferase | 2-Oxoglutarate + L-Leucine <=> L-Glutamate + 4MOP | cytosol | 2.6.1.42, 2.6.1.6, 2.6.1.67 | - | -
L-Valine:2-oxoglutarate aminotransferase | 2-Oxoglutarate + L-Valine <=> L-Glutamate + 3-Methyl-2-oxobutanoate | cytosol | 2.6.1.42, 2.6.1.6 | - | -
L-Isoleucine:2-oxoglutarate aminotransferase | 2-Oxoglutarate + L-Isoleucine <=> L-Glutamate + 3MOP | cytosol | 2.6.1.42 | - | -
(S)-Methylmalonate semialdehyde:NAD+ oxidoreductase | H2O + NAD + 3-Oxo-2-methylpropanoate => NADH + 2 H+ + Methylmalonate | cytosol | 1.2.1.3 | - | -
3-Methylbutanoyl-CoA:(acceptor) 2,3-oxidoreductase | FADH2 + Dimethylacryloyl-CoA => FAD + Isovaleryl-CoA | cytosol | 1.3.99.3, 1.3.99.10 | - | -

Subsystem: Valine, leucine and isoleucine degradation